One subsystem of lane121s003955_bin.1.s (franciscozorrilla/soil_auxo), a genome-scale metabolic model of an organism or community that the file does not name: 6 reactions and 5 genes.
The model file names no subsystems; reactions are grouped by the subsystem or pathway that their identifiers have in BiGG, VMH, KEGG or MetaCyc, so a group may be only a fragment of its pathway.

1. 3  nucleotidase  3  AMP, EC 3.1.3.6
   3 AMP + H2O <-> Adenosine + Phosphate  (cytosol)
   Genes: NODE_4_length_301172_cov_102_433996_154

2. 3  nucleotidase  3  UMP, EC 3.1.3.6
   3 UMP + H2O <-> Phosphate + Uridine  (cytosol)
   Genes: NODE_4_length_301172_cov_102_433996_154

3. 3  nucleotidase  3  cMP, EC 3.1.3.6
   3 CMP + H2O <-> Cytidine + Phosphate  (cytosol)
   Genes: NODE_4_length_301172_cov_102_433996_154

4. 3  nucleotidase  guanosine 3  phosphate, EC 3.1.3.6
   Guanosine 3 phosphate + H2O <-> Guanosine + Phosphate  (cytosol)
   Genes: NODE_4_length_301172_cov_102_433996_154

5. Phosphoribosylformylglycinamidine synthase, EC 6.3.5.3
   ATP + N2-Formyl-N1-(5-phospho-D-ribosyl)glycinamide + L-Glutamine + H2O -> ADP + 2-(Formamido)-N1-(5-phospho-D-ribosyl)acetamidine + L-Glutamate + 2 H+ + Phosphate  (cytosol)
   Genes: NODE_12_length_134796_cov_150_176508_93

6. Uricase, EC 1.7.3.3
   2 H2O + O2 + Urate -> Allantoin + CO2 + Hydrogen peroxide  (cytosol)
   Genes: NODE_12_length_134796_cov_150_176508_70 or (NODE_12_length_134796_cov_150_176508_70 and NODE_12_length_134796_cov_150_176508_71 and NODE_13_length_118753_cov_131_782509_96)

Genes: NODE_4_length_301172_cov_102_433996_154, NODE_12_length_134796_cov_150_176508_93, NODE_12_length_134796_cov_150_176508_70, NODE_12_length_134796_cov_150_176508_71, NODE_13_length_118753_cov_131_782509_96

Subsystem: Nucleotides and nucleic acids